Fatty acid synthesis in Enterococcus faecium 9931110 4
Subsystem of AGORA2 Enterococcus faecium 9931110 4, a genome-scale metabolic model of Enterococcus faecium 9931110 4, version 2.01. It holds 101 reactions and 6 genes.

1. 2-methylpropionyl-ACPmalonyl-[acyl-carrier-protein] C-acyltransferase (decarboxylating), EC 2.3.1.41
   2-methylpropionyl-ACP,isobutyryl-ACP + H+ + Malonyl-[acyl-carrier protein] => 4-methyl-3-oxo-pentanoyl-ACP + acyl carrier protein + CO2  (cytosol)
   Genes: SI1_RS13220 and SI1_RS13240

2. 4-methyl-3-oxo-pentanoyl-ACPNADP+ oxidoreductase, EC 1.1.1.100
   4-methyl-3-oxo-pentanoyl-ACP + H+ + NADPH <=> 4-methyl-3-hydroxy-pentanoyl-ACP + NADP+  (cytosol)
   Genes: SI1_RS13235 or SI1_RS03995

3. 3-methylbutanoyl-ACPmalonyl-[acyl-carrier-protein] C-acyltransferase (decarboxylating), EC 2.3.1.41
   3-methylbutanoyl-ACP,isovaleryl-ACP + H+ + Malonyl-[acyl-carrier protein] => 5-methyl-3-oxo-hexanoyl-ACP + acyl carrier protein + CO2  (cytosol)
   Genes: SI1_RS13240 and SI1_RS13220

4. 5-methyl-3-oxo-hexanoyl-ACPNADP+ oxidoreductase, EC 1.1.1.100
   5-methyl-3-oxo-hexanoyl-ACP + H+ + NADPH <=> 5-methyl-3-hydroxy-hexanoyl-ACP + NADP+  (cytosol)
   Genes: SI1_RS13235 or SI1_RS03995

5. 5-methyl-3-hydroxy-hexanoyl-ACP hydro-lyase, EC 4.2.1.59
   5-methyl-3-hydroxy-hexanoyl-ACP => 5-methyl-trans-hex-2-enoyl-ACP + H2O  (cytosol)

6. 5-methyl-trans-hex-2-enoyl-ACPNAD+ oxidoreductase (A-specific), EC 1.3.1.9
   5-methyl-trans-hex-2-enoyl-ACP + H+ + NADH => 5-methyl-hexanoyl-ACP + NAD+  (cytosol)
   Genes: SI1_RS10090

7. 5-methyl-hexanoyl-ACPmalonyl-[acyl-carrier-protein] C-acyltransferase (decarboxylating), EC 2.3.1.41
   5-methyl-hexanoyl-ACP + H+ + Malonyl-[acyl-carrier protein] => 7-methyl-3-oxo-octanoyl-ACP + acyl carrier protein + CO2  (cytosol)
   Genes: SI1_RS13220 and SI1_RS13240

8. 7-methyl-3-oxo-octanoyl-ACPNADP+ oxidoreductase, EC 1.1.1.100
   7-methyl-3-oxo-octanoyl-ACP + H+ + NADPH <=> 7-methyl-3-hydroxy-octanoyl-ACP + NADP+  (cytosol)
   Genes: SI1_RS03995 or SI1_RS13235

9. 7-methyl-3-hydroxy-octanoyl-ACP hydro-lyase, EC 4.2.1.59
   7-methyl-3-hydroxy-octanoyl-ACP => 7-methyl-trans-oct-2-enoyl-ACP + H2O  (cytosol)

10. 7-methyl-trans-oct-2-enoyl-ACPNAD+ oxidoreductase (A-specific), EC 1.3.1.9
   7-methyl-trans-oct-2-enoyl-ACP + H+ + NADH => 7-methyl-octanoyl-ACP + NAD+  (cytosol)
   Genes: SI1_RS10090

11. 7-methyl-octanoyl-ACPmalonyl-[acyl-carrier-protein] C-acyltransferase (decarboxylating), EC 2.3.1.41
   7-methyl-octanoyl-ACP + H+ + Malonyl-[acyl-carrier protein] => 9-methyl-3-oxo-decanoyl-ACP + acyl carrier protein + CO2  (cytosol)
   Genes: SI1_RS13240 and SI1_RS13220

12. 9-methyl-3-oxo-decanoyl-ACPNADP+ oxidoreductase, EC 1.1.1.100
   9-methyl-3-oxo-decanoyl-ACP + H+ + NADPH <=> 9-methyl-3-hydroxy-decanoyl-ACP + NADP+  (cytosol)
   Genes: SI1_RS03995 or SI1_RS13235

13. 9-methyl-3-hydroxy-decanoyl-ACP hydro-lyase, EC 4.2.1.59
   9-methyl-3-hydroxy-decanoyl-ACP => 9-methyl-trans-dec-2-enoyl-ACP + H2O  (cytosol)

14. 9-methyl-trans-dec-2-enoyl-ACPNAD+ oxidoreductase (A-specific), EC 1.3.1.9
   9-methyl-trans-dec-2-enoyl-ACP + H+ + NADH => 9-methyl-decanoyl-ACP + NAD+  (cytosol)
   Genes: SI1_RS10090

15. 9-methyl-decanoyl-ACPmalonyl-[acyl-carrier-protein] C-acyltransferase (decarboxylating), EC 2.3.1.41
   9-methyl-decanoyl-ACP + H+ + Malonyl-[acyl-carrier protein] => 11-methyl-3-oxo-dodecanoyl-ACP + acyl carrier protein + CO2  (cytosol)
   Genes: SI1_RS13240 and SI1_RS13220

16. 11-methyl-3-oxo-dodecanoyl-ACPNADP+ oxidoreductase, EC 1.1.1.100
   11-methyl-3-oxo-dodecanoyl-ACP + H+ + NADPH <=> 11-methyl-3-hydroxy-dodecanoyl-ACP + NADP+  (cytosol)
   Genes: SI1_RS13235 or SI1_RS03995

17. 11-methyl-3-hydroxy-dodecanoyl-ACP hydro-lyase, EC 4.2.1.59
   11-methyl-3-hydroxy-dodecanoyl-ACP => 11-methyl-trans-dodec-2-enoyl-ACP + H2O  (cytosol)

18. 11-methyl-trans-dodec-2-enoyl-ACPNAD+ oxidoreductase (A-specific), EC 1.3.1.9
   11-methyl-trans-dodec-2-enoyl-ACP + H+ + NADH => 11-methyl-dodecanoyl-ACP + NAD+  (cytosol)
   Genes: SI1_RS10090

19. 11-methyl-dodecanoyl-ACPmalonyl-[acyl-carrier-protein] C-acyltransferase (decarboxylating), EC 2.3.1.41
   11-methyl-dodecanoyl-ACP + H+ + Malonyl-[acyl-carrier protein] => 13-methyl-3-oxo-tetra-decanoyl-ACP + acyl carrier protein + CO2  (cytosol)
   Genes: SI1_RS13220 and SI1_RS13240

20. 13-methyl-3-oxo-tetra-decanoyl-ACPNADP+ oxidoreductase, EC 1.1.1.100
   13-methyl-3-oxo-tetra-decanoyl-ACP + H+ + NADPH <=> 13-methyl-3-hydroxy-tetra-decanoyl-ACP + NADP+  (cytosol)
   Genes: SI1_RS03995 or SI1_RS13235

21. 13-methyl-3-hydroxy-tetra-decanoyl-ACP hydro-lyase, EC 4.2.1.59
   13-methyl-3-hydroxy-tetra-decanoyl-ACP => 13-methyl-trans-tetra-dec-2-enoyl-ACP + H2O  (cytosol)

22. 13-methyl-trans-tetra-dec-2-enoyl-ACPNAD+ oxidoreductase (A-specific), EC 1.3.1.9
   13-methyl-trans-tetra-dec-2-enoyl-ACP + H+ + NADH => 13-methyl-tetra-decanoyl-ACP + NAD+  (cytosol)
   Genes: SI1_RS10090

23. 13-methyl-tetra-decanoyl-ACPmalonyl-[acyl-carrier-protein] C-acyltransferase (decarboxylating), EC 2.3.1.41
   13-methyl-tetra-decanoyl-ACP + H+ + Malonyl-[acyl-carrier protein] => 15-methyl-3-oxo-hexa-decanoyl-ACP + acyl carrier protein + CO2  (cytosol)
   Genes: SI1_RS13240 and SI1_RS13220

24. 15-methyl-3-oxo-hexa-decanoyl-ACPNADP+ oxidoreductase, EC 1.1.1.100
   15-methyl-3-oxo-hexa-decanoyl-ACP + H+ + NADPH <=> 15-methyl-3-hydroxy-hexa-decanoyl-ACP + NADP+  (cytosol)
   Genes: SI1_RS03995 or SI1_RS13235

25. 15-methyl-3-hydroxy-hexa-decanoyl-ACP hydro-lyase, EC 4.2.1.59
   15-methyl-3-hydroxy-hexa-decanoyl-ACP => 15-methyl-trans-hexa-dec-2-enoyl-ACP + H2O  (cytosol)

26. 15-methyl-trans-hexa-dec-2-enoyl-ACPNAD+ oxidoreductase (A-specific), EC 1.3.1.9
   15-methyl-trans-hexa-dec-2-enoyl-ACP + H+ + NADH => 15-methyl-hexa-decanoyl-ACP + NAD+  (cytosol)
   Genes: SI1_RS10090

27. 4-methyl-3-oxo-hexanoyl-ACPmalonyl-[acyl-carrier-protein] C-acyltransferase (decarboxylating), EC 2.3.1.41
   2-methylbutanoyl-ACP,2-methylbutyryl-ACP + H+ + Malonyl-[acyl-carrier protein] => 4-methyl-3-oxo-hexanoyl-ACP + acyl carrier protein + CO2  (cytosol)
   Genes: SI1_RS13240 and SI1_RS13220

28. 4-methyl-3-oxo-hexanoyl-ACPNADP+ oxidoreductase, EC 1.1.1.100
   4-methyl-3-oxo-hexanoyl-ACP + H+ + NADPH <=> 4-methyl-3-hydroxy-hexanoyl-ACP + NADP+  (cytosol)
   Genes: SI1_RS03995 or SI1_RS13235

29. 4-methyl-3-hydroxy-hexanoyl-ACP hydro-lyase, EC 4.2.1.59
   4-methyl-3-hydroxy-hexanoyl-ACP => 4-methyl-trans-hex-2-enoyl-ACP + H2O  (cytosol)

30. 4-methyl-trans-hex-2-enoyl-ACPNAD+ oxidoreductase (A-specific), EC 1.3.1.9
   4-methyl-trans-hex-2-enoyl-ACP + H+ + NADH => 4-methyl-hexanoyl-ACP + NAD+  (cytosol)
   Genes: SI1_RS10090

31. 4-methyl-hexanoyl-ACPmalonyl-[acyl-carrier-protein] C-acyltransferase (decarboxylating), EC 2.3.1.41
   4-methyl-hexanoyl-ACP + H+ + Malonyl-[acyl-carrier protein] => 6-methyl-3-oxo-octanoyl-ACP + acyl carrier protein + CO2  (cytosol)
   Genes: SI1_RS13240 and SI1_RS13220

32. 6-methyl-3-oxo-octanoyl-ACPNADP+ oxidoreductase, EC 1.1.1.100
   6-methyl-3-oxo-octanoyl-ACP + H+ + NADPH <=> 6-methyl-3-hydroxy-octanoyl-ACP + NADP+  (cytosol)
   Genes: SI1_RS03995 or SI1_RS13235

33. 6-methyl-3-hydroxy-octanoyl-ACP hydro-lyase, EC 4.2.1.59
   6-methyl-3-hydroxy-octanoyl-ACP => 6-methyl-trans-oct-2-enoyl-ACP + H2O  (cytosol)

34. 6-methyl-trans-oct-2-enoyl-ACPNAD+ oxidoreductase (A-specific), EC 1.3.1.9
   6-methyl-trans-oct-2-enoyl-ACP + H+ + NADH => 6-methyl-octanoyl-ACP + NAD+  (cytosol)
   Genes: SI1_RS10090

35. 6-methyl-octanoyl-ACPmalonyl-[acyl-carrier-protein] C-acyltransferase (decarboxylating), EC 2.3.1.41
   6-methyl-octanoyl-ACP + H+ + Malonyl-[acyl-carrier protein] => 8-methyl-3-oxo-decanoyl-ACP + acyl carrier protein + CO2  (cytosol)
   Genes: SI1_RS13220 and SI1_RS13240

36. 8-methyl-3-oxo-decanoyl-ACPNADP+ oxidoreductase, EC 1.1.1.100
   8-methyl-3-oxo-decanoyl-ACP + H+ + NADPH <=> 8-methyl-3-hydroxy-decanoyl-ACP + NADP+  (cytosol)
   Genes: SI1_RS03995 or SI1_RS13235

37. 8-methyl-3-hydroxy-decanoyl-ACP hydro-lyase, EC 4.2.1.59
   8-methyl-3-hydroxy-decanoyl-ACP => 8-methyl-trans-dec-2-enoyl-ACP + H2O  (cytosol)

38. 8-methyl-trans-dec-2-enoyl-ACPNAD+ oxidoreductase (A-specific), EC 1.3.1.9
   8-methyl-trans-dec-2-enoyl-ACP + H+ + NADH => 8-methyl-decanoyl-ACP + NAD+  (cytosol)
   Genes: SI1_RS10090

39. 8-methyl-decanoyl-ACPmalonyl-[acyl-carrier-protein] C-acyltransferase (decarboxylating), EC 2.3.1.41
   8-methyl-decanoyl-ACP + H+ + Malonyl-[acyl-carrier protein] => 10-methyl-3-oxo-dodecanoyl-ACP + acyl carrier protein + CO2  (cytosol)
   Genes: SI1_RS13240 and SI1_RS13220

40. 10-methyl-3-oxo-dodecanoyl-ACPNADP+ oxidoreductase, EC 1.1.1.100
   10-methyl-3-oxo-dodecanoyl-ACP + H+ + NADPH <=> 10-methyl-3-hydroxy-dodecanoyl-ACP + NADP+  (cytosol)
   Genes: SI1_RS13235 or SI1_RS03995

41. 10-methyl-3-hydroxy-dodecanoyl-ACP hydro-lyase, EC 4.2.1.59
   10-methyl-3-hydroxy-dodecanoyl-ACP => 10-methyl-trans-dodec-2-enoyl-ACP + H2O  (cytosol)

42. 10-methyl-trans-dodec-2-enoyl-ACPNAD+ oxidoreductase (A-specific), EC 1.3.1.9
   10-methyl-trans-dodec-2-enoyl-ACP + H+ + NADH => 10-methyl-dodecanoyl-ACP + NAD+  (cytosol)
   Genes: SI1_RS10090

43. 10-methyl-dodecanoyl-ACPmalonyl-[acyl-carrier-protein] C-acyltransferase (decarboxylating), EC 2.3.1.41
   10-methyl-dodecanoyl-ACP + H+ + Malonyl-[acyl-carrier protein] => 12-methyl-3-oxo-tetra-decanoyl-ACP + acyl carrier protein + CO2  (cytosol)
   Genes: SI1_RS13240 and SI1_RS13220

44. 12-methyl-3-oxo-tetra-decanoyl-ACPNADP+ oxidoreductase, EC 1.1.1.100
   12-methyl-3-oxo-tetra-decanoyl-ACP + H+ + NADPH <=> 12-methyl-3-hydroxy-tetra-decanoyl-ACP + NADP+  (cytosol)
   Genes: SI1_RS13235 or SI1_RS03995

45. 12-methyl-3-hydroxy-tetra-decanoyl-ACP hydro-lyase, EC 4.2.1.59
   12-methyl-3-hydroxy-tetra-decanoyl-ACP => 12-methyl-trans-tetra-dec-2-enoyl-ACP + H2O  (cytosol)

46. 12-methyl-trans-tetra-dec-2-enoyl-ACPNAD+ oxidoreductase (A-specific), EC 1.3.1.9
   12-methyl-trans-tetra-dec-2-enoyl-ACP + H+ + NADH => 12-methyl-tetra-decanoyl-ACP + NAD+  (cytosol)
   Genes: SI1_RS10090

47. 12-methyl-tetra-decanoyl-ACPmalonyl-[acyl-carrier-protein] C-acyltransferase (decarboxylating), EC 2.3.1.41
   12-methyl-tetra-decanoyl-ACP + H+ + Malonyl-[acyl-carrier protein] => 14-methyl-3-oxo-hexa-decanoyl-ACP + acyl carrier protein + CO2  (cytosol)
   Genes: SI1_RS13240 and SI1_RS13220

48. 14-methyl-3-oxo-hexa-decanoyl-ACPNADP+ oxidoreductase, EC 1.1.1.100
   14-methyl-3-oxo-hexa-decanoyl-ACP + H+ + NADPH <=> 14-methyl-3-hydroxy-hexa-decanoyl-ACP + NADP+  (cytosol)
   Genes: SI1_RS03995 or SI1_RS13235

49. 14-methyl-3-hydroxy-hexa-decanoyl-ACP hydro-lyase, EC 4.2.1.59
   14-methyl-3-hydroxy-hexa-decanoyl-ACP => 14-methyl-trans-hexa-dec-2-enoyl-ACP + H2O  (cytosol)

50. 14-methyl-trans-hexa-dec-2-enoyl-ACPNAD+ oxidoreductase (A-specific), EC 1.3.1.9
   14-methyl-trans-hexa-dec-2-enoyl-ACP + H+ + NADH => 14-methyl-hexa-decanoyl-ACP + NAD+  (cytosol)
   Genes: SI1_RS10090

51. enoyl-[acyl-carrier-protein] reductase (NADH) (n-C10:0), EC 1.3.1.9
   H+ + NADH + trans-Dec-2-enoyl-[acyl-carrier protein] => Decanoyl-ACP (n-C10:0ACP) + NAD+  (cytosol)
   Genes: SI1_RS10090

52. 3-oxoacyl-[acyl-carrier-protein] synthase (n-C12:0), EC 2.3.1.41
   Decanoyl-ACP (n-C10:0ACP) + H+ + Malonyl-[acyl-carrier protein] => 3-Oxododecanoyl-[acyl-carrier protein] + acyl carrier protein + CO2  (cytosol)
   Genes: SI1_RS13240 and SI1_RS13220

53. 3-oxoacyl-[acyl-carrier-protein] reductase (n-C12:0), EC 1.1.1.100
   3-Oxododecanoyl-[acyl-carrier protein] + H+ + NADPH <=> (R)-3-Hydroxydodecanoyl-[acyl-carrier protein] + NADP+  (cytosol)
   Genes: SI1_RS13235 or SI1_RS03995

54. 10-methyl-trans-undec-2-enoyl-ACPNAD+ oxidoreductase (A-specific), EC 1.3.1.9
   10-methyl-trans-undec-2-enoyl-ACP + H+ + NADH => 10-methyl-undecanoyl-ACP + NAD+  (cytosol)
   Genes: SI1_RS10090

55. 10-methyl-undecanoyl-ACPmalonyl-[acyl-carrier-protein] C-acyltransferase (decarboxylating), EC 2.3.1.41
   10-methyl-undecanoyl-ACP + H+ + Malonyl-[acyl-carrier protein] => 12-methyl-3-oxo-tridecanoyl-ACP + acyl carrier protein + CO2  (cytosol)
   Genes: SI1_RS13240 and SI1_RS13220

56. 12-methyl-3-oxo-tridecanoyl-ACPNADP+ oxidoreductase, EC 1.1.1.100
   12-methyl-3-oxo-tridecanoyl-ACP + H+ + NADPH <=> 12-methyl-3-hydroxy-tridecanoyl-ACP + NADP+  (cytosol)
   Genes: SI1_RS03995 or SI1_RS13235

57. enoyl-[acyl-carrier-protein] reductase (NADH) (n-C12:0), EC 1.3.1.9
   H+ + NADH + trans-Dodec-2-enoyl-[acyl-carrier protein] => Dodecanoyl-ACP (n-C12:0ACP) + NAD+  (cytosol)
   Genes: SI1_RS10090

58. 3-oxoacyl-[acyl-carrier-protein] synthase (n-C14:0), EC 2.3.1.41
   Dodecanoyl-ACP (n-C12:0ACP) + H+ + Malonyl-[acyl-carrier protein] => 3-Oxotetradecanoyl-[acyl-carrier protein] + acyl carrier protein + CO2  (cytosol)
   Genes: SI1_RS13220 and SI1_RS13240

59. 3-oxoacyl-[acyl-carrier-protein] reductase (n-C14:0), EC 1.1.1.100
   3-Oxotetradecanoyl-[acyl-carrier protein] + H+ + NADPH <=> (R)-3-Hydroxytetradecanoyl-[acyl-carrier protein] + NADP+  (cytosol)
   Genes: SI1_RS13235 or SI1_RS03995

60. 12-methyl-trans-tridec-2-enoyl-ACPNAD+ oxidoreductase (A-specific), EC 1.3.1.9
   12-methyl-trans-tridec-2-enoyl-ACP + H+ + NADH => 12-methyl-tridecanoyl-ACP + NAD+  (cytosol)
   Genes: SI1_RS10090

61. 12-methyl-tridecanoyl-ACPmalonyl-[acyl-carrier-protein] C-acyltransferase (decarboxylating), EC 2.3.1.41
   12-methyl-tridecanoyl-ACP + H+ + Malonyl-[acyl-carrier protein] => 14-methyl-3-oxo-pentadecanoyl-ACP + acyl carrier protein + CO2  (cytosol)
   Genes: SI1_RS13220 and SI1_RS13240

62. 14-methyl-3-oxo-pentadecanoyl-ACPNADP+ oxidoreductase, EC 1.1.1.100
   14-methyl-3-oxo-pentadecanoyl-ACP + H+ + NADPH <=> 14-methyl-3-hydroxy-pentadecanoyl-ACP + NADP+  (cytosol)
   Genes: SI1_RS13235 or SI1_RS03995

63. enoyl-[acyl-carrier-protein] reductase (NADH) (n-C14:0), EC 1.3.1.9
   H+ + NADH + trans-Tetradec-2-enoyl-[acyl-carrier protein] => Myristoyl-ACP (n-C14:0ACP) + NAD+  (cytosol)
   Genes: SI1_RS10090

64. 3-oxoacyl-[acyl-carrier-protein] synthase (n-C16:0), EC 2.3.1.41
   H+ + Malonyl-[acyl-carrier protein] + Myristoyl-ACP (n-C14:0ACP) => 3-Oxohexadecanoyl-[acyl-carrier protein] + acyl carrier protein + CO2  (cytosol)
   Genes: SI1_RS13220 and SI1_RS13240

65. 3-oxoacyl-[acyl-carrier-protein] reductase (n-C16:0), EC 1.1.1.100
   3-Oxohexadecanoyl-[acyl-carrier protein] + H+ + NADPH <=> R-3-hydroxypalmitoyl-[acyl-carrier protein] + NADP+  (cytosol)
   Genes: SI1_RS03995 or SI1_RS13235

66. 14-methyl-trans-pentadec-2-enoyl-ACPNAD+ oxidoreductase (A-specific), EC 1.3.1.9
   14-methyl-trans-pentadec-2-enoyl-ACP + H+ + NADH => 14-methyl-pentadecanoyl-ACP + NAD+  (cytosol)
   Genes: SI1_RS10090

67. enoyl-[acyl-carrier-protein] reductase (NADH) (n-C16:0), EC 1.3.1.9
   H+ + NADH + trans-Hexadec-2-enoyl-[acyl-carrier protein] => NAD+ + Palmitoyl-ACP (n-C16:0ACP)  (cytosol)
   Genes: SI1_RS10090

68. 3-oxoacyl-[acyl-carrier-protein] synthase (n-C18:0), EC 2.3.1.41
   H+ + Malonyl-[acyl-carrier protein] + Palmitoyl-ACP (n-C16:0ACP) => 3-Oxooctadecanoyl-[acyl-carrier protein] + acyl carrier protein + CO2  (cytosol)
   Genes: SI1_RS13220 and SI1_RS13240

69. 3-oxoacyl-[acyl-carrier-protein] reductase (n-C18:0), EC 1.1.1.100
   3-Oxooctadecanoyl-[acyl-carrier protein] + H+ + NADPH <=> (R)-3-Hydroxyoctadecanoyl-[acyl-carrier protein] + NADP+  (cytosol)
   Genes: SI1_RS03995 or SI1_RS13235

70. enoyl-[acyl-carrier-protein] reductase (NADH) (n-C18:0), EC 1.3.1.9
   H+ + NADH + trans-octadec-2-enoyl-[acyl-carrier protein] => NAD+ + Octadecanoyl-ACP (n-C18:0ACP)  (cytosol)
   Genes: SI1_RS10090

71. enoyl-[acyl-carrier-protein] reductase (NADH) (n-C4:0), EC 1.3.1.9
   But-2-enoyl-[acyl-carrier protein] + H+ + NADH => Butyryl-ACP (n-C4:0ACP) + NAD+  (cytosol)
   Genes: SI1_RS10090

72. 3-oxoacyl-[acyl-carrier-protein] synthase (n-C6:0), EC 2.3.1.41
   Butyryl-ACP (n-C4:0ACP) + H+ + Malonyl-[acyl-carrier protein] => 3-Oxohexanoyl-[acyl-carrier protein] + acyl carrier protein + CO2  (cytosol)
   Genes: SI1_RS13240 and SI1_RS13220

73. 3-oxoacyl-[acyl-carrier-protein] reductase (n-C6:0), EC 1.1.1.100
   3-Oxohexanoyl-[acyl-carrier protein] + H+ + NADPH <=> (R)-3-Hydroxyhexanoyl-[acyl-carrier protein] + NADP+  (cytosol)
   Genes: SI1_RS13235 or SI1_RS03995

74. 4-methyl-trans-pent-2-enoyl-ACPNAD+ oxidoreductase (A-specific), EC 1.3.1.9
   4-methyl-trans-pent-2-enoyl-ACP + H+ + NADH => 4-methyl-pentanoyl-ACP + NAD+  (cytosol)
   Genes: SI1_RS10090

75. 4-methyl-pentanoyl-ACPmalonyl-[acyl-carrier-protein] C-acyltransferase (decarboxylating), EC 2.3.1.41
   4-methyl-pentanoyl-ACP + H+ + Malonyl-[acyl-carrier protein] => 6-methyl-3-oxo-heptanoyl-ACP + acyl carrier protein + CO2  (cytosol)
   Genes: SI1_RS13220 and SI1_RS13240

76. 6-methyl-3-oxo-heptanoyl-ACPNADP+ oxidoreductase, EC 1.1.1.100
   6-methyl-3-oxo-heptanoyl-ACP + H+ + NADPH <=> 6-methyl-3-hydroxy-heptanoyl-ACP + NADP+  (cytosol)
   Genes: SI1_RS03995 or SI1_RS13235

77. enoyl-[acyl-carrier-protein] reductase (NADH) (n-C6:0), EC 1.3.1.9
   H+ + NADH + trans-Hex-2-enoyl-[acyl-carrier protein] => Hexanoyl-ACP (n-C6:0ACP) + NAD+  (cytosol)
   Genes: SI1_RS10090

78. 3-oxoacyl-[acyl-carrier-protein] synthase (n-C8:0), EC 2.3.1.41
   H+ + Hexanoyl-ACP (n-C6:0ACP) + Malonyl-[acyl-carrier protein] => 3-Oxooctanoyl-[acyl-carrier protein] + acyl carrier protein + CO2  (cytosol)
   Genes: SI1_RS13240 and SI1_RS13220

79. 3-oxoacyl-[acyl-carrier-protein] reductase (n-C8:0), EC 1.1.1.100
   3-Oxooctanoyl-[acyl-carrier protein] + H+ + NADPH <=> (R)-3-Hydroxyoctanoyl-[acyl-carrier protein] + NADP+  (cytosol)
   Genes: SI1_RS03995 or SI1_RS13235

80. 6-methyl-trans-hept-2-enoyl-ACPNAD+ oxidoreductase (A-specific), EC 1.3.1.9
   6-methyl-trans-hept-2-enoyl-ACP + H+ + NADH => 6-methyl-heptanoyl-ACP + NAD+  (cytosol)
   Genes: SI1_RS10090

81. 6-methyl-heptanoyl-ACPmalonyl-[acyl-carrier-protein] C-acyltransferase (decarboxylating), EC 2.3.1.41
   6-methyl-heptanoyl-ACP + H+ + Malonyl-[acyl-carrier protein] => 8-methyl-3-oxo-nonanoyl-ACP + acyl carrier protein + CO2  (cytosol)
   Genes: SI1_RS13240 and SI1_RS13220

82. 8-methyl-3-oxo-nonanoyl-ACPNADP+ oxidoreductase, EC 1.1.1.100
   8-methyl-3-oxo-nonanoyl-ACP + H+ + NADPH <=> 8-methyl-3-hydroxy-nonanoyl-ACP + NADP+  (cytosol)
   Genes: SI1_RS03995 or SI1_RS13235

83. enoyl-[acyl-carrier-protein] reductase (NADH) (n-C8:0), EC 1.3.1.9
   H+ + NADH + trans-Oct-2-enoyl-[acyl-carrier protein] => NAD+ + Octanoyl-ACP (n-C8:0ACP)  (cytosol)
   Genes: SI1_RS10090

84. 3-oxoacyl-[acyl-carrier-protein] synthase (n-C10:0), EC 2.3.1.41
   H+ + Malonyl-[acyl-carrier protein] + Octanoyl-ACP (n-C8:0ACP) => 3-Oxodecanoyl-[acyl-carrier protein] + acyl carrier protein + CO2  (cytosol)
   Genes: SI1_RS13220 and SI1_RS13240

85. 3-oxoacyl-[acyl-carrier-protein] reductase (n-C10:0), EC 1.1.1.100
   3-Oxodecanoyl-[acyl-carrier protein] + H+ + NADPH <=> (R)-3-Hydroxydecanoyl-[acyl-carrier protein] + NADP+  (cytosol)
   Genes: SI1_RS13235 or SI1_RS03995

86. 8-methyl-trans-non-2-enoyl-ACPNAD+ oxidoreductase (A-specific), EC 1.3.1.9
   8-methyl-trans-non-2-enoyl-ACP + H+ + NADH => 8-methyl-nonanoyl-ACP + NAD+  (cytosol)
   Genes: SI1_RS10090

87. 8-methyl-nonanoyl-ACPmalonyl-[acyl-carrier-protein] C-acyltransferase (decarboxylating), EC 2.3.1.41
   8-methyl-nonanoyl-ACP + H+ + Malonyl-[acyl-carrier protein] => 10-methyl-3-oxo-undecanoyl-ACP + acyl carrier protein + CO2  (cytosol)
   Genes: SI1_RS13220 and SI1_RS13240

88. 10-methyl-3-oxo-undecanoyl-ACPNADP+ oxidoreductase, EC 1.1.1.100
   10-methyl-3-oxo-undecanoyl-ACP + H+ + NADPH <=> 10-methyl-3-hydroxy-undecanoyl-ACP + NADP+  (cytosol)
   Genes: SI1_RS03995 or SI1_RS13235

89. Fatty-Acid- Coenzyme A Ligase (Tetradecanoate), EC 6.2.1.3
   ATP + CoA + tetradecanoate (n-C14:0) => AMP + Diphosphate + Tetradecanoyl-CoA (n-C14:0CoA)  (cytosol)
   Genes: SI1_RS09595

90. C160 Fatty Acid Activation, EC 6.2.1.3
   ATP + CoA + Hexadecanoate (n-C16:0) => AMP + Palmitoyl-CoA (n-C16:0CoA) + Diphosphate  (cytosol)
   Genes: SI1_RS09595

91. Fatty-Acid- Coenzyme A Ligase (Hexadecenoate)
   ATP + CoA + Hexadecenoate (n-C16:1) <=> AMP + Hexadecenoyl-CoA (n-C16:1CoA) + Diphosphate  (cytosol)
   Genes: SI1_RS09595

92. C180 Fatty Acid Activation, EC 6.2.1.3
   ATP + CoA + octadecanoate (n-C18:0) => AMP + Diphosphate + Stearoyl-CoA (n-C18:0CoA)  (cytosol)
   Genes: SI1_RS09595

93. C181 Fatty Acid Activation, EC 6.2.1.3
   ATP + CoA + octadecenoate (n-C18:1) => AMP + Octadecenoyl-CoA (n-C18:1CoA) + Diphosphate  (cytosol)
   Genes: SI1_RS09595

94. fatty-acid--CoA ligase (ANTEISO15), EC 6.2.1.3
   ATP + CoA + Fatty acid (Anteiso-C15:0) <=> fa4coa,Anteiso-C15:0 CoA Anteisopentadecanoyl-CoA + AMP + Diphosphate  (cytosol)
   Genes: SI1_RS09595

95. fatty-acid--CoA ligase (ANTEISO17), EC 6.2.1.3
   ATP + CoA + Fatty acid (Anteiso-C17:0) <=> fa12coa,Anteiso-C17:0 CoA Anteisoheptadecanoyl-CoA + AMP + Diphosphate  (cytosol)
   Genes: SI1_RS09595

96. fatty-acid--CoA ligase (ISO14), EC 6.2.1.3
   ATP + CoA + Fatty acid (Iso-C14:0) <=> AMP + fa1coa,Iso-C14:0 CoA Isotetradecanoyl-CoA + Diphosphate  (cytosol)
   Genes: SI1_RS09595

97. fatty-acid--CoA ligase (ISO15), EC 6.2.1.3
   ATP + CoA + Fatty acid (Iso-C15:0) <=> AMP + fa3coa,Iso-C15:0 CoA Isopentadecanoyl-CoA + Diphosphate  (cytosol)
   Genes: SI1_RS09595

98. fatty-acid--CoA ligase (ISO16), EC 6.2.1.3
   ATP + CoA + Fatty acid (iso-C16:0) <=> AMP + fa6coa,Iso-C16:0 CoA Isohexadecanoyl-CoA + Diphosphate  (cytosol)
   Genes: SI1_RS09595

99. fatty-acid--CoA ligase (ISO17), EC 6.2.1.3
   ATP + CoA + Fatty acid (Iso-C17:0) <=> AMP + fa11coa, Iso-C17:0 CoA Isoheptadecanoyl-CoA + Diphosphate  (cytosol)
   Genes: SI1_RS09595

100. beta-ketoacyl-ACP synthase, EC 2.3.1.41
   Acetyl-ACP + H+ + Malonyl-[acyl-carrier protein] => acyl carrier protein + Acetoacetyl-ACP + CO2  (cytosol)
   Genes: SI1_RS13220 and SI1_RS13240

101. 3-oxoacyl-[acyl-carrier-protein] reductase (n-C4:0), EC 1.1.1.100
   Acetoacetyl-ACP + H+ + NADPH <=> (3R)-3-Hydroxyacyl-[acyl-carrier protein] + NADP+  (cytosol)
   Genes: SI1_RS03995 or SI1_RS13235

Genes: SI1_RS13235, SI1_RS03995, SI1_RS13220, SI1_RS13240, SI1_RS10090, SI1_RS09595